Lactobacillus paracasei subsp. paracasei Lpp227 (Tjmoutinho/Lactobacillus): Phenylalanine, tyrosine and tryptophan biosynthesis
Organism: Lacticaseibacillus paracasei subsp. paracasei Lpp227
7 reactions and 9 genes.
The model file names no subsystems; reactions are grouped by the subsystem or pathway that their identifiers have in BiGG, VMH, KEGG or MetaCyc, so a group may be only a fragment of its pathway.

- NADP + Shikimate <-> NADPH + H+ + 3-Dehydroshikimate in the cytosol. Shikimate:NADP+ 3-oxidoreductase (EC 1.1.1.25, 1.1.1.282), encoded by 1256214_._3_._peg_._176 or 1256214_._3_._peg_._2435.
- Oxaloacetate + Pretyrosine <-> L-Aspartate + Prephenate in the cytosol. L-arogenate:2-oxoglutarate aminotransferase (EC 2.6.1.57, 2.6.1.78), encoded by 1256214_._3_._peg_._1759 or 1256214_._3_._peg_._2572.
- Anthranilate + PRPP -> PPi + H+ + N-5-phosphoribosyl-anthranilate in the cytosol. N-(5-Phospho-D-ribosyl)anthranilate:pyrophosphate phosphoribosyl-transferase (EC 2.4.2.18), encoded by 1256214_._3_._peg_._2911.
- N-5-phosphoribosyl-anthranilate <-> 1-(2-carboxyphenylamino)-1-deoxyribulose 5-phosphate in the cytosol. N-(5-Phospho-beta-D-ribosyl)anthranilate ketol-isomerase (EC 5.3.1.24), encoded by 1256214_._3_._peg_._2913.
- H+ + 1-(2-carboxyphenylamino)-1-deoxyribulose 5-phosphate -> H2O + CO2 + Indoleglycerol phosphate in the cytosol. 1-(2-Carboxyphenylamino)-1-deoxy-D-ribulose-5-phosphate carboxy-lyase(cyclizing) (EC 4.1.1.48), encoded by 1256214_._3_._peg_._2912.
- Indoleglycerol phosphate <-> Glyceraldehyde3-phosphate + indol in the cytosol. (1S,2R)-1-C-(indol-3-yl)glycerol 3-phosphate D-glyceraldehyde-3-phosphate-lyase (EC 4.1.2.8, 4.2.1.20), encoded by 1256214_._3_._peg_._2914 and 1256214_._3_._peg_._2915.
- L-Serine + indol -> H2O + L-Tryptophan in the cytosol. L-serine hydro-lyase (adding indole; L-tryptophan-forming) (EC 4.2.1.122, 4.2.1.20), encoded by 1256214_._3_._peg_._2914 and 1256214_._3_._peg_._2915.

Genes: 1256214_._3_._peg_._2914, 1256214_._3_._peg_._2915, 1256214_._3_._peg_._176, 1256214_._3_._peg_._2435, 1256214_._3_._peg_._1759, 1256214_._3_._peg_._2572, 1256214_._3_._peg_._2913, 1256214_._3_._peg_._2911, 1256214_._3_._peg_._2912